AGORA2 Salmonella enterica subsp enterica serovar Muenchen str 08 1125: Glyoxylate and dicarboxylate metabolism
Organism: Salmonella enterica subsp enterica serovar Muenchen str 08 1125
14 reactions and 36 genes.

reaction | equation | compartment | EC | gene rule | PMID
2-Hydroxy-3-oxoadipate glyoxylate-lyase (carboxylating) | 2-Hydroxy-3-oxoadipate + Carbon dioxide <-> 2-Oxoglutarate + glyoxylate + proton | cytosol | - | L098_RS09905 | -
glyoxalate carboligase | 2 glyoxylate + proton -> 2-Hydroxy-3-oxopropanoate + Carbon dioxide | cytosol | 4.1.1.47 | WP_001096865.1 or L098_RS05510 | -
hydroxypyruvate isomerase | 3-hydroxypyruvate <-> 2-Hydroxy-3-oxopropanoate | cytosol | 5.3.1.22 | L098_RS05505 or L098_RS11385 or WP_000943591.1 or WP_001136888.1 | -
tartronate semialdehyde reductase irreversible | 2-Hydroxy-3-oxopropanoate + proton + Nicotinamide adenine dinucleotide - reduced -> D-glycerate + Nicotinamide adenine dinucleotide | cytosol | - | (WP_000765810.1 or L098_RS24205 or L098_RS05500 or WP_000178106.1) or (WP_000178106.1 or L098_RS24205 or L098_RS05500 or WP_000765810.1) | -
Glycerate Kinase | ATP + D-glycerate -> D-Glycerate 2-phosphate + ADP + proton | cytosol | 2.7.1.165, 2.7.1.31 | L098_RS14470 or L098_RS16670 | -
tartronate semialdehyde reductase, NADP | 2-Hydroxy-3-oxopropanoate + proton + Nicotinamide adenine dinucleotide phosphate - reduced <-> D-glycerate + Nicotinamide adenine dinucleotide phosphate | cytosol | 1.1.1.60 | (WP_000178106.1 or L098_RS24205 or L098_RS05500 or WP_000765810.1) or (WP_000178106.1 or L098_RS05500 or L098_RS24205 or WP_000765810.1) | -
Glyoxylate Oxidase | glyoxylate + Water + Nicotinamide adenine dinucleotide -> 2 proton + Nicotinamide adenine dinucleotide - reduced + oxalate(2-) | cytosol | - | WP_000153505.1 or L098_RS24855 or WP_000183985.1 | -
Glyoxylate:NADP+ oxidoreductase (CoA-oxalylating) | Coenzyme A + glyoxylate + Nicotinamide adenine dinucleotide phosphate <-> Nicotinamide adenine dinucleotide phosphate - reduced + oxalyl-CoA | cytosol | - | WP_024153710.1 | -
Glyoxylate synthase, reversible | Coenzyme A + proton + L-malate <-> Acetyl-CoA + glyoxylate + Water | cytosol | 2.3.3.9 | 1328334.3.3_44.peg | -
formamidase | Formamide + Water -> Formate + Ammonium | cytosol | 3.5.1.49 | - | -
Formate Dehydrogenase | Formate + Nicotinamide adenine dinucleotide -> Carbon dioxide + Nicotinamide adenine dinucleotide - reduced | cytosol | 1.2.1.2 | L098_RS13790 or (L098_RS13775 or L098_RS13780) or L098_RS13785 or (L098_RS00620 or L098_RS00615) or L098_RS00605 or L098_RS00610 or L098_RS00625 | -
lacaldehyde reductase (S-propane-1,2-diol forming) | proton + (S)-lactaldehyde + Nicotinamide adenine dinucleotide - reduced <-> (S)-propane-1,2-diol + Nicotinamide adenine dinucleotide | cytosol | 1.1.1.77 | (L098_RS11700 or WP_000013563.1 or WP_021294277.1) or (WP_021294277.1 or WP_000013563.1 or L098_RS11700) | -
Phosphoglycolate Phosphatase | 2-phosphonatoglycolate(3-) + Water -> glycolate + hydrogenphosphate | cytosol | 3.1.3.18 | WP_000359652.1 or L098_RS06855 | -
L(+)-tartrate dehydratase | L-tartrate -> Water + Oxaloacetate | cytosol | 4.2.1.32 | L098_RS23660 or (L098_RS12780 or L098_RS27035 or L098_RS23655) | -